2-aminoethylphosphonate biosynthesis in an organism or community that the file does not name
Subsystem of C_beijerinckii_791 (DriesClose/Validation-PaRMMoSaHN), a genome-scale metabolic model of an organism or community that the file does not name. It holds 3 reactions and 2 genes.

- Phosphoenolpyruvate <-> 3-Phosphonopyruvate in the cytosol. Phosphoenolpyruvate 2,3-phosphonomutase (EC 5.4.2.9), encoded by HFBJIN_22300.
- 2 H+ + 3-Phosphonopyruvate -> CO2 + Phosphonoacetaldehyde in the cytosol. 3-phosphonopyruvate carboxy-lyase (EC 4.1.1.82), no gene assigned.
- Pyruvate + Ciliatine <-> L-Alanine + Phosphonoacetaldehyde in the cytosol. (2-Aminoethyl)phosphonate:pyruvate aminotransferase (EC 2.6.1.37), encoded by HFBJIN_22290.

Genes: HFBJIN_22300, HFBJIN_22290